A KEGG organism pathway
Organism: Bifidobacterium adolescentis BBMN23 (Prokaryotes > Bacteria > Actinomycetota > Bifidobacterium)
Derived from the reference map by orthology, which does not show that the pathway is active here.
Only part of this genome's gene assignments is listed here.

[Reactions]
* Propanoyl-CoA => (S)-Methylmalonyl-CoA. ATP + Propanoyl-CoA + HCO3- <=> ADP + Orthophosphate + (S)-Methylmalonyl-CoA (R01859, EC 6.4.1.3). Catalysed by propionyl-CoA carboxylase beta subunit: BBMN23_0283; acetyl-CoA/propionyl-CoA/long-chain acyl-CoA carboxylase, biotin carboxylase, biotin carboxyl carrier protein: BBMN23_0073, BBMN23_0282.
* (Z)-But-2-ene-1,2,3-tricarboxylate <=> (2S,3R)-3-Hydroxybutane-1,2,3-tricarboxylate. (2S,3R)-3-Hydroxybutane-1,2,3-tricarboxylate <=> (Z)-But-2-ene-1,2,3-tricarboxylate + H2O (R04425, EC 4.2.1.99). Catalysed by aconitate hydratase A / 2-methylisocitrate dehydratase: BBMN23_1194.
* Propanoyl phosphate <=> Propanoyl-CoA. Propanoyl-CoA + Orthophosphate <=> Propanoyl phosphate + CoA (R00921, EC 2.3.1.8). Catalysed by phosphate acetyltransferase: BBMN23_0807.
* 2-Oxobutanoate <=> Propanoyl-CoA. 2-Oxobutanoate + CoA <=> Propanoyl-CoA + Formate (R06987, EC 2.3.1.54). Catalysed by formate C-acetyltransferase: BBMN23_1134.
* Enzyme N6-(dihydrolipoyl)lysine => Enzyme N6-(lipoyl)lysine. Enzyme N6-(dihydrolipoyl)lysine + NAD+ <=> Enzyme N6-(lipoyl)lysine + NADH + H+ (R07618, EC 1.8.1.4). Catalysed by dihydrolipoyl dehydrogenase: BBMN23_1084.
* Propanoate <=> Propanoyl phosphate. ATP + Propanoate <=> ADP + Propanoyl phosphate (R01353, EC 2.7.2.1). Catalysed by acetate kinase: BBMN23_0808.
* Acetyl-CoA => Malonyl-CoA. ATP + Acetyl-CoA + HCO3- <=> ADP + Orthophosphate + Malonyl-CoA (R00742, EC 6.4.1.2). Catalysed by acetyl-CoA/propionyl-CoA/long-chain acyl-CoA carboxylase, biotin carboxylase, biotin carboxyl carrier protein: BBMN23_0073, BBMN23_0282.
* Succinate <=> Succinyl-CoA. ATP + Succinate + CoA <=> ADP + Orthophosphate + Succinyl-CoA (R00405, EC 6.2.1.5). Catalysed by succinyl-CoA synthetase alpha subunit: BBMN23_0936; succinyl-CoA synthetase beta subunit: BBMN23_0935.
* 2-Hydroxybutanoic acid <=> 2-Oxobutanoate. 2-Hydroxybutanoic acid + NAD+ <=> 2-Oxobutanoate + NADH + H+ (R01000, EC 1.1.1.27). Catalysed by L-lactate dehydrogenase: BBMN23_1262.
* Propane-1,2-diol <=> (S)-Lactaldehyde. Propane-1,2-diol + NAD+ <=> (S)-Lactaldehyde + NADH + H+ (R02257, EC 1.1.1.77). Catalysed by lactaldehyde reductase: BBMN23_0434.

This pathway is Propanoate metabolism - Bifidobacterium adolescentis BBMN23.
KEGG pathway bado00640
Class: Metabolism > Carbohydrate metabolism
